One subsystem of EhellemATCC50504 (maureencarey/paradigm), a genome-scale metabolic model of an organism or community that the file does not name: 17 reactions and 8 genes.
The model file names no subsystems; reactions are grouped by the subsystem or pathway that their identifiers have in BiGG, VMH, KEGG or MetaCyc, so a group may be only a fragment of its pathway.

reaction | equation | compartment | EC | gene rule | PMID
D-glycero-D-manno-hepose 1-phosphate adenyltransferase | ATP + D-Glycero-D-manno-heptose 1-phosphate + H+ -> ADP-D-glycero-D-manno-heptose + Diphosphate | cytoplasm | 2.7.7.70 | EHEL_110750-t26_1-p1 | -
D-glycero-D-manno-heptose 7-phosphate kinase | ATP + D-Glycero-D-manno-heptose 7-phosphate -> ADP + D-Glycero-D-manno-heptose 1,7-bisphosphate + H+ | cytoplasm | - | EHEL_110750-t26_1-p1 | -
Geobacter metallireucens modelified lipid A transport via ABC system (periplasm) | ATP [cytoplasm] + H2O [cytoplasm] + Heptosyl-glucosyl-heptosyl-heptosyl-kdo2-lipidA [cytoplasm] -> ADP [cytoplasm] + H+ [cytoplasm] + Heptosyl-glucosyl-heptosyl-heptosyl-kdo2-lipidA [extracellular] + Phosphate [cytoplasm] | several | - | EHEL_011320-t26_1-p1 | -
Geobacter metallireucens modelified lipid A transport via ABC system (periplasm) | ATP [cytoplasm] + H2O [cytoplasm] + Heptosyl-glucosyl-heptosyl-heptosyl-kdo2-lipidA (glucosediamine) [cytoplasm] -> ADP [cytoplasm] + H+ [cytoplasm] + Heptosyl-glucosyl-heptosyl-heptosyl-kdo2-lipidA (glucosediamine) [extracellular] + Phosphate [cytoplasm] | several | - | EHEL_011320-t26_1-p1 | -
KDO(2)-lipid IV A transport via ABC system (periplasm to extracellular) | ATP [cytoplasm] + H2O [cytoplasm] + KDO(2)-lipid IV(A) [extracellular] -> ADP [cytoplasm] + H+ [cytoplasm] + KDO(2)-lipid IV(A) [cytoplasm] + Phosphate [cytoplasm] | several | - | EHEL_080020-t26_1-p1 or EHEL_101550-t26_1-p1 | -
O16 antigen (x4) core oligosaccharide lipid A transport via ABC system (periplasm to extracellular) | ATP [cytoplasm] + H2O [cytoplasm] + (O16 antigen)x4 core oligosaccharide lipid A [extracellular] -> ADP [cytoplasm] + H+ [cytoplasm] + (O16 antigen)x4 core oligosaccharide lipid A [cytoplasm] + Phosphate [cytoplasm] | several | - | EHEL_080020-t26_1-p1 or EHEL_101550-t26_1-p1 | -
Phosphoethanolamine lipid IVa transport via vector periplasm to extracellular | Periplasmic lipid A binding protein + 1' Phosphoethanolamin lipidIVa -> 1' Phosphoethanolamin lipidIVa | extracellular | - | EHEL_080020-t26_1-p1 or EHEL_101550-t26_1-p1 | -
Phosphoethanolamine lipid A transport via ABC system (periplasm to extracellular) | ATP [cytoplasm] + Phosphoethanolamine KDO(2)-lipid (A) [extracellular] + H2O [cytoplasm] -> ADP [cytoplasm] + Phosphoethanolamine KDO(2)-lipid (A) [cytoplasm] + H+ [cytoplasm] + Phosphate [cytoplasm] | several | - | EHEL_080020-t26_1-p1 or EHEL_101550-t26_1-p1 | -
Core oligosaccharide lipid A diphosphate transport via ABC system (periplasm to extracellular) | ATP [cytoplasm] + Core oligosaccharide lipid A diphosphate [extracellular] + H2O [cytoplasm] -> ADP [cytoplasm] + Core oligosaccharide lipid A diphosphate [cytoplasm] + H+ [cytoplasm] + Phosphate [cytoplasm] | several | - | EHEL_080020-t26_1-p1 or EHEL_101550-t26_1-p1 | -
Arabinose modified core oligosaccharide lipid A transport via ABC system (periplasm to extracellular) | 4-Amino-4-deoxy-L-arabinose modified core oligosaccharide lipid A [extracellular] + ATP [cytoplasm] + H2O [cytoplasm] -> 4-Amino-4-deoxy-L-arabinose modified core oligosaccharide lipid A [cytoplasm] + ADP [cytoplasm] + H+ [cytoplasm] + Phosphate [cytoplasm] | several | - | EHEL_080020-t26_1-p1 or EHEL_101550-t26_1-p1 | -
Enterobacterial common antigen (x4) core oligosaccharide lipid A transport via ABC system (periplasm to extracellular) | ATP [cytoplasm] + (enterobacterial common antigen)x4 core oligosaccharide lipid A [extracellular] + H2O [cytoplasm] -> ADP [cytoplasm] + (enterobacterial common antigen)x4 core oligosaccharide lipid A [cytoplasm] + H+ [cytoplasm] + Phosphate [cytoplasm] | several | - | EHEL_080020-t26_1-p1 or EHEL_101550-t26_1-p1 | -
Lipid A transport via ABC system (periplasm to extracellular) | ATP [cytoplasm] + H2O [cytoplasm] + KDO(2)-lipid (A) [extracellular] -> ADP [cytoplasm] + H+ [cytoplasm] + KDO(2)-lipid (A) [cytoplasm] + Phosphate [cytoplasm] | several | - | EHEL_080020-t26_1-p1 or EHEL_101550-t26_1-p1 | -
Lipid A transport via ABC system (periplasm) | ATP [cytoplasm] + H2O [cytoplasm] + KDO(2)-lipid (A) [cytoplasm] -> ADP [cytoplasm] + H+ [cytoplasm] + KDO(2)-lipid (A) [extracellular] + Phosphate [cytoplasm] | several | - | EHEL_010070-t26_1-p1 or EHEL_011320-t26_1-p1 or EHEL_030120-t26_1-p1 or EHEL_101250-t26_1-p1 or EHEL_111080-t26_1-p1 | -
Lipid (cold) A transport via ABC system (periplasm) | ATP [cytoplasm] + H2O [cytoplasm] + Cold adapted KDO(2)-lipid (A) [cytoplasm] -> ADP [cytoplasm] + H+ [cytoplasm] + Cold adapted KDO(2)-lipid (A) [extracellular] + Phosphate [cytoplasm] | several | - | EHEL_010070-t26_1-p1 or EHEL_011320-t26_1-p1 or EHEL_030120-t26_1-p1 or EHEL_101250-t26_1-p1 or EHEL_111080-t26_1-p1 | -
Cold lipid A transport via ABC system (periplasm to extracellular) | ATP [cytoplasm] + H2O [cytoplasm] + Cold adapted KDO(2)-lipid (A) [extracellular] -> ADP [cytoplasm] + H+ [cytoplasm] + Cold adapted KDO(2)-lipid (A) [cytoplasm] + Phosphate [cytoplasm] | several | - | EHEL_080020-t26_1-p1 or EHEL_101550-t26_1-p1 | -
Core oligosaccharide lipid A transport via ABC system (periplasm) | ATP [cytoplasm] + Core oligosaccharide lipid A [cytoplasm] + H2O [cytoplasm] -> ADP [cytoplasm] + Core oligosaccharide lipid A [extracellular] + H+ [cytoplasm] + Phosphate [cytoplasm] | several | - | EHEL_010070-t26_1-p1 or EHEL_011320-t26_1-p1 or EHEL_030120-t26_1-p1 or EHEL_101250-t26_1-p1 or EHEL_111080-t26_1-p1 | -
Core oligosaccharide lipid A transport via ABC system (periplasm to extracellular) | ATP [cytoplasm] + Core oligosaccharide lipid A [extracellular] + H2O [cytoplasm] -> ADP [cytoplasm] + Core oligosaccharide lipid A [cytoplasm] + H+ [cytoplasm] + Phosphate [cytoplasm] | several | - | EHEL_080020-t26_1-p1 or EHEL_101550-t26_1-p1 | -

Subsystem: Lipopolysaccharide Biosynthesis / Recycling